peptidoglycan recycling I in an organism or community that the file does not name
Subsystem of C_beijerinckii_791 (DriesClose/Validation-PaRMMoSaHN), a genome-scale metabolic model of an organism or community that the file does not name. It holds 10 reactions and 7 genes.

- D-Glucosamine1-phosphate ⇌ D-Glucosamine phosphate in the cytosol. D-Glucosamine 1-phosphate 1,6-phosphomutase (EC 5.4.2.10), encoded by HFBJIN_01245.
- H2O + N-Acetyl-D-galactosamine 6-phosphate ⇌ Acetate + D-Galactosamine 6-phosphate in the cytosol. N-Acetyl-D-galactosamine 6-phosphate amidohydrolase (EC 3.5.1.25, 3.5.1.80), encoded by HFBJIN_23200.
- Acetyl-CoA + D-Glucosamine1-phosphate → H+ + CoA + N-Acetyl-D-glucosamine1-phosphate in the cytosol. Acetyl-CoA:D-glucosamine-1-phosphate N-acetyltransferase (EC 2.3.1.157), encoded by HFBJIN_00455.
- UTP + N-Acetyl-D-glucosamine1-phosphate ⇌ PPi + UDP-N-acetylglucosamine in the cytosol. UTP:N-acetyl-alpha-D-glucosamine-1-phosphate uridylyltransferase (EC 2.7.7.23), encoded by HFBJIN_00455.
- Phosphoenolpyruvate + UDP-N-acetylglucosamine → Phosphate + UDP-N-acetylglucosamine enolpyruvate in the cytosol. Phosphoenolpyruvate:UDP-N-acetyl-D-glucosamine 1-carboxyvinyl-transferase (EC 2.5.1.7), encoded by HFBJIN_02390 or HFBJIN_26170.
- H+ + NADH + UDP-N-acetylglucosamine enolpyruvate → NAD + UDP-MurNAc in the cytosol. UDP-N-acetylmuramate:NADP+ oxidoreductase (EC 1.3.1.98, 1.1.1.158), encoded by HFBJIN_24705.
- H+ + NADPH + UDP-N-acetylglucosamine enolpyruvate → NADP + UDP-MurNAc in the cytosol. UDP-N-acetylmuramate:NADP+ oxidoreductase (EC 1.3.1.98, 1.1.1.158), encoded by HFBJIN_24705.
- H2O + MurNAc 6-phosphate → H+ + D-Lactate + N-Acetyl-D-glucosamine 6-phosphate in the cytosol. N-acetylmuramate 6-phosphate hydro-lyase (N-acetyl-D-glucosamine 6-phosphate forming) (EC 4.2.1.126), encoded by HFBJIN_09905.
- H2O + N-Acetyl-D-glucosamine 6-phosphate → Acetate + D-Glucosamine phosphate in the cytosol. N-Acetyl-D-glucosamine-6-phosphate amidohydrolase (EC 3.5.1.25, 3.5.1.80), encoded by HFBJIN_23200.
- H2O + 2-acetamido-3-O-[(1R)-1-carboxylatoethyl]-2-deoxy-6-O-phosphonato-beta-D-glucopyranose → D-Lactate + N-Acetyl-D-glucosamine 6-phosphate in the cytosol. N-acetylmuramate 6-phosphate hydro-lyase (N-acetyl-D-glucosamine 6-phosphate forming) (EC 4.2.1.126), encoded by HFBJIN_09905.